Nitrogen cycle - Collimonas fungivorans
KEGG pathway cfu01310
Organism: Collimonas fungivorans (Prokaryotes > Bacteria > Betaproteobacteria > Collimonas)
Derived from the reference map by orthology, which does not show that the pathway is active here.
Class: Pathway map

## Assimilatory nitrate reduction, nitrate => ammonia (module M00531, partly present)
1) Nitrate => Nitrite. Nitrite + Acceptor + H2O <=> Nitrate + Reduced acceptor (R00798, EC 1.7.99.-). Catalysed by assimilatory nitrate reductase catalytic subunit: nasA (CFU_0170).
2) Nitrite => Ammonia. Ammonia + 3 NAD+ + 2 H2O <=> Nitrite + 3 NADH + 3 H+ (R00787, EC 1.7.1.15, 1.7.1.4). Catalysed by nitrite reductase (NADH) large subunit: nirB (CFU_0167); nitrite reductase (NADH) small subunit: nirD (CFU_0168); nitrite reductase [NAD(P)H] large subunit: CFU_0169. Alternatively: Ammonia + 3 NADP+ + 2 H2O <=> Nitrite + 3 NADPH + 3 H+ (R00789, EC 1.7.1.4). Catalysed by nitrite reductase [NAD(P)H] large subunit: CFU_0169.
